Murein Recycling in Escherichia coli str. K-12 substr. MG1655
Subsystem of ecModel of iML1515 (HanhanXioyoge/ECOMAP), a genome-scale metabolic model of Escherichia coli str. K-12 substr. MG1655. It holds 6 reactions and 12 genes.
The model file names no subsystems; reactions are grouped by the subsystem or pathway that their identifiers have in BiGG, VMH, KEGG or MetaCyc, so a group may be only a fragment of its pathway.

1. Tripeptide (LalaDgluMdap) transport via ABC system (periplasm)
   L-alanine-D-glutamate-meso-2,6-diaminoheptanedioate [periplasm] + ATP [cytosol] + H2O [cytosol] -> H+ [cytosol] + ADP [cytosol] + Phosphate [cytosol] + L-alanine-D-glutamate-meso-2,6-diaminoheptanedioate [cytosol]
   Genes: (yejB and yejA and yejF and yejE) or (mppA and oppF and oppC and oppB and oppD) or (oppB and oppF and oppC and oppD and oppA)

2. L-alanyl-gamma-D-glutamyl-meso-diaminopimelate hydrolase
   H2O + L-alanine-D-glutamate-meso-2,6-diaminoheptanedioate -> Meso-2,6-Diaminoheptanedioate + L-alanine-D-glutamate  (cytosol)
   Genes: mpaA

3. Tetrapeptide (LalaDgluMdapDala) transport via ABC system (periplasm)
   ATP [cytosol] + H2O [cytosol] + L-alanine-D-glutamate-meso-2,6-diaminoheptanedioate-D-alanine [periplasm] -> H+ [cytosol] + ADP [cytosol] + Phosphate [cytosol] + L-alanine-D-glutamate-meso-2,6-diaminoheptanedioate-D-alanine [cytosol]
   Genes: (oppC and oppF and oppA and oppB and oppD) or (yejB and yejA and yejF and yejE)

4. GlcNAc-anhMurNAc tripeptide transport in via proton symport (periplasm)
   H+ [periplasm] + N-Acetyl-D-glucosamine(anhydrous)N-Acetylmuramyl-tripeptide [periplasm] -> H+ [cytosol] + N-Acetyl-D-glucosamine(anhydrous)N-Acetylmuramyl-tripeptide [cytosol]
   Genes: ampG

5. GlcNAc-anhMurNAc tetrapeptide transport in via proton symport (periplasm)
   H+ [periplasm] + N-Acetyl-D-glucosamine(anhydrous)N-Acetylmuramyl-tetrapeptide [periplasm] -> H+ [cytosol] + N-Acetyl-D-glucosamine(anhydrous)N-Acetylmuramyl-tetrapeptide [cytosol]
   Genes: ampG

6. GlcNAc-anhMurNAc transport in via proton symport (periplasm)
   H+ [periplasm] + N-Acetyl-D-glucosamine(anhydrous)N-Acetylmuramic acid [periplasm] -> H+ [cytosol] + N-Acetyl-D-glucosamine(anhydrous)N-Acetylmuramic acid [cytosol]
   Genes: ampG

Genes: mpaA, yejB, yejA, yejF, yejE, mppA, oppF, oppC, oppB, oppD, oppA, ampG